EMBL GEMs Mycobacterium vanbaalenii PYR 1: Reactions with no subsystem
Organism: Mycobacterium vanbaalenii PYR 1
25 reactions and 19 genes.

1. Alcohol dehydrogenase (propanol), EC 1.1.1.202
   NAD+ + 1-Propanol <=> H+ + NADH + Propanal  (cytosol)
   Genes: WP_011782600.1 or WP_011782603.1

2. Arsenate reductase (thioredoxin), EC 1.20.4.4
   Arsenate + Reduced thioredoxin => Arsenite + H2O + Oxidized thioredoxin  (cytosol)
   Genes: WP_011780427.1

3. 4 carboxymuconolactone decarboxylase, EC 4.1.1.44
   4-Carboxymuconolactone => CO2 + H+ + 5-Oxo-4,5-dihydrofuran-2-acetate  (cytosol)
   Genes: WP_011782295.1

4. 3 hydroxyacyl CoA dehydratase  3 hydroxydodecanoyl CoA
   (S)-3-Hydroxydodecanoyl-CoA <=> H2O + Trans Dodec 2 enoyl CoA  (cytosol)
   Genes: WP_011779219.1 or WP_041306828.1

5. NAD(P)H-flavin oxidoreductase, EC 1.5.1.39
   Reduced FMN + NADP+ => FMN + H+ + NADPH  (cytosol)
   Genes: WP_011781394.1

6. Acetohydroxy acid isomeroreductase, EC 1.1.1.86
   (S)-2-Acetolactate + H+ + NADPH => (R)-2,3-Dihydroxy-3-methylbutanoate + NADP+  (cytosol)
   Genes: WP_011779353.1

7. 3-ketoacyl-CoA thiolase, EC 2.3.1.9
   3-Oxohexanoyl-CoA + CoA => Acetyl-CoA + Butanoyl-CoA  (cytosol)
   Genes: WP_011777582.1 or WP_011779834.1 or WP_011781741.1

8. Hydroxymethylglutaryl CoA synthase (ir), EC 2.3.3.10
   Acetoacetyl-CoA + Acetyl-CoA + H2O => CoA + H+ + Hydroxymethylglutaryl CoA  (cytosol)

9. 3-ketoacyl-CoA thiolase, EC 2.3.1.9
   3-Oxooctanoyl-CoA + CoA => Acetyl-CoA + Hexanoyl-CoA (n-C6:0CoA)  (cytosol)
   Genes: WP_011777582.1 or WP_011779834.1 or WP_011781741.1

10. 3-ketoacyl-CoA thiolase, EC 2.3.1.9
   3-Oxodecanoyl-CoA + CoA => Acetyl-CoA + Octanoyl-CoA (n-C8:0CoA)  (cytosol)
   Genes: WP_011777582.1 or WP_011779834.1 or WP_011781741.1

11. 3-ketoacyl-CoA thiolase, EC 2.3.1.9
   3-Oxododecanoyl-CoA + CoA => Acetyl-CoA + Decanoyl-CoA (n-C10:0CoA)  (cytosol)
   Genes: WP_011777582.1 or WP_011779834.1 or WP_011781741.1

12. 3-ketoacyl-CoA thiolase, EC 2.3.1.9
   3-Oxotetradecanoyl-CoA + CoA => Acetyl-CoA + Dodecanoyl-CoA (n-C12:0CoA)  (cytosol)
   Genes: WP_011777582.1 or WP_011779834.1 or WP_011781741.1

13. 3-ketoacyl-CoA thiolase, EC 2.3.1.9
   3-Oxohexadecanoyl-CoA + CoA => Acetyl-CoA + Tetradecanoyl-CoA (n-C14:0CoA)  (cytosol)
   Genes: WP_011777582.1 or WP_011779834.1 or WP_011781741.1

14. NADH oxidase, EC 1.6.3.3
   H+ + NADH + O2 => Hydrogen peroxide + NAD+  (cytosol)
   Genes: WP_011781087.1 and WP_011781088.1

15. OP4ENH3, EC 4.2.1.80
   H2O + 2-Oxopent-4-enoate => 4-Hydroxy-2-oxopentanoate  (cytosol)
   Genes: WP_011782377.1

16. HOPNTAL3, EC 4.1.3.39
   4-Hydroxy-2-oxopentanoate => Acetaldehyde + Pyruvate  (cytosol)
   Genes: WP_011777873.1

17. Phosphoglucosamine mutase, EC 5.4.2.10
   D-Glucosamine 6-phosphate => D-Glucosamine 1-phosphate  (cytosol)

18. Phosphoglycerate mutase, EC 5.4.2.12
   3-Phospho-D-glycerate <=> D-Glycerate 2-phosphate  (cytosol)
   Genes: WP_011780810.1

19. PPGKr, EC 3.1.3.9
   D-Glucose 6-phosphate + H2O => D-Glucose + Phosphate  (cytosol)
   Genes: WP_011779687.1

20. SCYSSL
   2 Reduced glutathione + S-Sulfo-L-cysteine <=> L-Cysteine + Oxidized glutathione + H+ + Sulfite  (cytosol)

21. Cysteine lyase (nadph)
   L-Cysteine + H+ + NADPH => L-Alanine + Hydrogen sulfide + NADP+  (cytosol)
   Genes: WP_011782606.1

22. Biomass reaction
   0.000215957 10-Formyltetrahydrofolate + 0.497466 L-Alanine + 0.000215957 S-Adenosyl-L-methionine + 0.286451 L-Arginine + 0.233442 L-Asparagine + 0.233442 L-Aspartate + 52.4155 ATP + 0.00504062 Calcium + 0.00504062 Chloride + 0.000557809 CoA + 9.68419e-05 Co2+ + 0.129292 CTP + 0.000686609 Cu2+ + 0.0886878 L-Cysteine + 0.0253397 DATP + 0.0261638 DCTP + 0.0261638 DGTP + 0.0253397 DTTP + 0.000215957 FAD + 0.00650293 Fe2+ + 0.00756142 Fe3+ + 0.254849 L-Glutamine + 0.254849 L-Glutamate + 0.59329 Glycine + 0.208303 GTP + 47.0666 H2O + 0.0917461 L-Histidine + 0.281354 L-Isoleucine + 0.189029 Potassium + 0.436303 L-Leucine + 0.332324 L-Lysine + 0.148832 L-Methionine + 0.00840103 Magnesium + 0.000215957 5,10-Methylenetetrahydrofolate + 0.000669178 Mn2+ + 9.68419e-05 Menaquinol 8 + 0.00177318 NAD+ + 0.000432883 NADP+ + 0.179414 L-Phenylalanine + 0.214074 L-Proline + 0.000215957 Pyridoxal 5'-phosphate + 0.000215957 Riboflavin + 0.208977 L-Serine + 0.004201 Sulfate + 0.000215957 5,6,7,8-Tetrahydrofolate + 0.000215957 Thiamine diphosphate + 0.245675 L-Threonine + 0.0550478 L-Tryptophan + 0.133541 L-Tyrosine + 0.0968419 Undecaprenyl-diphospho-N-acetylmuramoyl-(N-acetylglucosamine)-L-ala-D-glu-meso-2,6-diaminopimeloyl-D-ala-D-ala + 0.139553 UTP + 0.409798 L-Valine + 0.000330231 Zinc => 52.2462 ADP + 52.2462 H+ + 52.242 Phosphate + 0.749462 Diphosphate  (cytosol)

23. Cystathionine g lyase
   H2O + L Cystathionine => 2-Oxobutanoate + L-Cysteine + Ammonium  (cytosol)
   Genes: WP_011779371.1

24. Cystathionine b lyase
   H2O + L Cystathionine => L-Homocysteine + Ammonium + Pyruvate  (cytosol)
   Genes: WP_011779371.1

25. Cystathionine b synthase
   L-Homocysteine + L-Serine => H2O + L Cystathionine  (cytosol)